lane122s000607_bin.3.o (franciscozorrilla/soil_auxo): Transport
Organism: an organism or community that the file does not name
82 reactions and 44 genes.
The model file names no subsystems; reactions are grouped by the subsystem or pathway that their identifiers have in BiGG, VMH, KEGG or MetaCyc, so a group may be only a fragment of its pathway.

- 2-Oxobutanoate [extracellular space] ⇌ 2-Oxobutanoate [cytosol]. 2-Oxobutanoate transport (transport mechanism unknown - evidence from biolog data), no gene assigned.
- 2-Phosphoglycolate [extracellular space] + H+ [extracellular space] ⇌ 2-Phosphoglycolate [cytosol] + H+ [cytosol]. 2 Phosphoglycolate transport inout via proton symport, no gene assigned.
- 3 AMP [extracellular space] + H+ [extracellular space] → 3 AMP [cytosol] + H+ [cytosol]. 3  AMP transport inout via proton symport, no gene assigned.
- Guanosine 3 phosphate [extracellular space] ⇌ Guanosine 3 phosphate [cytosol]. 3GMP transport via diffusion (extracellular to cytoplasm), no gene assigned.
- 3 UMP [extracellular space] + H+ [extracellular space] → 3 UMP [cytosol] + H+ [cytosol]. 3  UMP transport in via proton symport, no gene assigned.
- 4-Hydroxy-benzyl alcohol [extracellular space] ⇌ 4-Hydroxy-benzyl alcohol [cytosol]. MNXR68734, no gene assigned.
- L-Alanine [extracellular space] + ATP [cytosol] + H2O [cytosol] → ADP [cytosol] + L-Alanine [cytosol] + H+ [cytosol] + Phosphate [cytosol]. L-alanine transport via ABC system, encoded by k141_101638_flag_1_multi_2_0000_len_3742_2 and k141_101638_flag_1_multi_2_0000_len_3742_3 and k141_346078_flag_1_multi_2_0000_len_8508_3 and k141_733372_flag_1_multi_4_0000_len_2979_1.
- Arsenite [cytosol] ⇌ Arsenite [extracellular space]. Arsenite transport via diffusion (extracellular to cytoplasm), no gene assigned.
- ATP [cytosol] + Butanesulfonate [extracellular space] + H2O [cytosol] → ADP [cytosol] + Butanesulfonate [cytosol] + H+ [cytosol] + Phosphate [cytosol]. Butanesulfonate transport via ABC system, encoded by k141_139170_flag_1_multi_1_0000_len_1986_1 and k141_195816_flag_1_multi_2_0000_len_1577_2.
- ATP [cytosol] + Calcium [cytosol] + H2O [cytosol] → ADP [cytosol] + Calcium [extracellular space] + H+ [cytosol] + Phosphate [cytosol]. Calcium efflux  via ABC system (EC 3.6.3.8), encoded by k141_433643_flag_1_multi_3_0000_len_9911_14.
- Cadmium [cytosol] + H+ [extracellular space] + Potassium [extracellular space] → Cadmium [extracellular space] + H+ [cytosol] + Potassium [cytosol]. Cadminum transport out via antiport, encoded by k141_217928_flag_1_multi_2_9932_len_7213_2.
- ATP [cytosol] + Choline [extracellular space] + H2O [cytosol] → ADP [cytosol] + Choline [cytosol] + H+ [cytosol] + Phosphate [cytosol]. Choline transport via ABC system, encoded by k141_646904_flag_1_multi_3_0000_len_3012_3.
- CoA [extracellular space] ⇌ CoA [cytosol]. COAt, no gene assigned.
- Co2+ [cytosol] ⇌ Co2+ [extracellular space]. Cobalt (Co+2) transport via diffusion (extracellular to cytoplasm), encoded by k141_291628_flag_1_multi_3_0000_len_14846_10.
- Chloride [extracellular space] ⇌ Chloride [cytosol]. Major Facilitator(MFS) TCDB:2.A.1.14.6, no gene assigned.
- ATP [cytosol] + Copper [cytosol] + H2O [cytosol] → ADP [cytosol] + Copper [extracellular space] + H+ [cytosol] + Phosphate [cytosol]. Copper export via ATPase (EC 3.6.3.4), encoded by k141_360618_flag_1_multi_2_0000_len_6504_2 or k141_570044_flag_1_multi_2_0000_len_5922_9 or k141_640149_flag_1_multi_2_0000_len_3086_1 or k141_720685_flag_1_multi_2_0000_len_3116_3.
- ATP [cytosol] + Gly asp L [extracellular space] + H2O [cytosol] → ADP [cytosol] + Gly asp L [cytosol] + H+ [cytosol] + Phosphate [cytosol]. Dipeptide transport via ABC system  gly asp, encoded by k141_531850_flag_0_multi_2_0000_len_3324_4.
- ATP [cytosol] + Cys Gly [extracellular space] + H2O [cytosol] → ADP [cytosol] + Cys Gly [cytosol] + H+ [cytosol] + Phosphate [cytosol]. Dipeptide transport via ABC system  cgly, encoded by k141_531850_flag_0_multi_2_0000_len_3324_4.
- ATP [cytosol] + Gly asn L [extracellular space] + H2O [cytosol] → ADP [cytosol] + Gly asn L [cytosol] + H+ [cytosol] + Phosphate [cytosol]. Dipeptide transport via ABC system  gly asn, encoded by k141_531850_flag_0_multi_2_0000_len_3324_4.
- 5-Methylthio-5-deoxy-D-ribulose 1-phosphate [cytosol] → 5-Methylthio-5-deoxy-D-ribulose 1-phosphate [extracellular space]. S-methyl-5-thio-D-ribose 1-phosphate transport via diffusion, no gene assigned.
- ATP [cytosol] + Ethanesulfonate [extracellular space] + H2O [cytosol] → ADP [cytosol] + Ethanesulfonate [cytosol] + H+ [cytosol] + Phosphate [cytosol]. Ethanesulfonate transport via ABC system, encoded by k141_139170_flag_1_multi_1_0000_len_1986_1 and k141_195816_flag_1_multi_2_0000_len_1577_2.
- ATP [cytosol] + Fe2+ [extracellular space] + H2O [cytosol] → ADP [cytosol] + Fe2+ [cytosol] + H+ [cytosol] + Phosphate [cytosol]. Iron (II) transport via ABC system, encoded by k141_558503_flag_1_multi_3_0000_len_2766_2.
- Iron (Fe3+) [extracellular space] ⇌ Iron (Fe3+) [cytosol]. Ferric iron uptake, plasma membrane, encoded by k141_422653_flag_1_multi_2_0000_len_5897_3 and k141_706949_flag_1_multi_3_0000_len_2142_1 and k141_706949_flag_1_multi_3_0000_len_2142_2.
- ATP [cytosol] + Galactomannan(n=4 repeat units mannose, alpha-1,4 man) [extracellular space] + H2O [cytosol] → ADP [cytosol] + Galactomannan(n=4 repeat units mannose, alpha-1,4 man) [cytosol] + H+ [cytosol] + Phosphate [cytosol]. Galactomannan transport via ABC system, encoded by k141_531850_flag_0_multi_2_0000_len_3324_3 and k141_531850_flag_0_multi_2_0000_len_3324_4.
- ATP [cytosol] + Galactomannan(n=6 repeat units mannose, alpha-1,4 man) [extracellular space] + H2O [cytosol] → ADP [cytosol] + Galactomannan(n=6 repeat units mannose, alpha-1,4 man) [cytosol] + H+ [cytosol] + Phosphate [cytosol]. Galactomannan transport via ABC system, encoded by k141_531850_flag_0_multi_2_0000_len_3324_3 and k141_531850_flag_0_multi_2_0000_len_3324_4.
- Galactitol [extracellular space] + Phosphoenolpyruvate [cytosol] → Galactitol 1-phosphate [cytosol] + Pyruvate [cytosol]. Galactitol transport via PEP:Pyr PTS, no gene assigned.
- D-Galactose [extracellular space] + Phosphoenolpyruvate [cytosol] ⇌ D-Galactose 6-phosphate [cytosol] + Pyruvate [cytosol]. Galactose transport via PTS, no gene assigned.
- D-Galacturonate [extracellular space] ⇌ D-Galacturonate [cytosol]. D-Galacturonate transport (transport mechanism unknown - evidence from biolog data), no gene assigned.
- ATP [cytosol] + Glucomannan (n=4 repeat units, glc beta-1,4 man) [extracellular space] + H2O [cytosol] → ADP [cytosol] + Glucomannan (n=4 repeat units, glc beta-1,4 man) [cytosol] + H+ [cytosol] + Phosphate [cytosol]. Glucomannan transport via ABC system, encoded by k141_531850_flag_0_multi_2_0000_len_3324_3 and k141_531850_flag_0_multi_2_0000_len_3324_4.
- ATP [cytosol] + Glucomannan (n=6 repeat units, glc beta-1,4 man) [extracellular space] + H2O [cytosol] → ADP [cytosol] + Glucomannan (n=6 repeat units, glc beta-1,4 man) [cytosol] + H+ [cytosol] + Phosphate [cytosol]. Glucomannan transport via ABC system, encoded by k141_531850_flag_0_multi_2_0000_len_3324_3 and k141_531850_flag_0_multi_2_0000_len_3324_4.
- ATP [cytosol] + L-Glutamine [extracellular space] + H2O [cytosol] → ADP [cytosol] + L-Glutamine [cytosol] + H+ [cytosol] + Phosphate [cytosol]. L-glutamine transport via ABC system (EC 3.6.3.21), encoded by k141_263795_flag_1_multi_2_0000_len_3680_3.
- ATP [cytosol] + Beta-1,3/1,4-glucan (Barley, n=6, Glc beta1->3,4 Glc) [extracellular space] + H2O [cytosol] → ADP [cytosol] + Beta-1,3/1,4-glucan (Barley, n=6, Glc beta1->3,4 Glc) [cytosol] + H+ [cytosol] + Phosphate [cytosol]. Glucan transport via ATP transporter, no gene assigned.
- ATP [cytosol] + Beta-1,3/1,4-glucan (Barley, n=4, Glc beta1->3,4 Glc) [extracellular space] + H2O [cytosol] → ADP [cytosol] + Beta-1,3/1,4-glucan (Barley, n=4, Glc beta1->3,4 Glc) [cytosol] + H+ [cytosol] + Phosphate [cytosol]. Glucan transport via ATP transporter, no gene assigned.
- ATP [cytosol] + Glycine betaine [extracellular space] + H2O [cytosol] → ADP [cytosol] + Glycine betaine [cytosol] + H+ [cytosol] + Phosphate [cytosol]. Glycine betaine transport via ABC system, encoded by k141_646904_flag_1_multi_3_0000_len_3012_3.
- ATP [cytosol] + Glycerol 3-phosphate [extracellular space] + H2O [cytosol] → ADP [cytosol] + Glycerol 3-phosphate [cytosol] + H+ [cytosol] + Phosphate [cytosol]. Sn-Glycerol 3-phosphate transport via ABC system (EC 3.6.3.20), encoded by k141_530442_flag_1_multi_3_0000_len_4155_2 and k141_530442_flag_1_multi_3_0000_len_4155_3.
- GMP [extracellular space] + H+ [extracellular space] → GMP [cytosol] + H+ [cytosol]. GMP transport inout via proton symport, no gene assigned.
- Hydrogen sulfide [cytosol] ⇌ Hydrogen sulfide [extracellular space]. H2s transport (diffusion), spontaneous (no gene).
- ATP [cytosol] + H2O [cytosol] + Hexanesulfonate [extracellular space] → ADP [cytosol] + H+ [cytosol] + Hexanesulfonate [cytosol] + Phosphate [cytosol]. Hexanesulfonate transport via ABC system, encoded by k141_139170_flag_1_multi_1_0000_len_1986_1 and k141_195816_flag_1_multi_2_0000_len_1577_2.
- 4-Amino-5-hydroxymethyl-2-methylpyrimidine [extracellular space] + ATP [cytosol] + H2O [cytosol] → 4-Amino-5-hydroxymethyl-2-methylpyrimidine [cytosol] + ADP [cytosol] + H+ [cytosol] + Phosphate [cytosol]. Hydroxymethl pyrimidine phosphate ABC transport, no gene assigned.
- ATP [cytosol] + H2O [cytosol] + L-Isoleucine [extracellular space] → ADP [cytosol] + H+ [cytosol] + L-Isoleucine [cytosol] + Phosphate [cytosol]. L-isoleucine transport via ABC system, encoded by k141_101638_flag_1_multi_2_0000_len_3742_2 and k141_101638_flag_1_multi_2_0000_len_3742_3 and k141_346078_flag_1_multi_2_0000_len_8508_3 and k141_733372_flag_1_multi_4_0000_len_2979_1.
- ATP [cytosol] + H2O [cytosol] + Myo-Inositol [extracellular space] → ADP [cytosol] + H+ [cytosol] + Myo-Inositol [cytosol] + Phosphate [cytosol]. Inositol transport in via ABC transport, encoded by k141_267989_flag_1_multi_2_0000_len_1738_1.
- ATP [cytosol] + H2O [cytosol] + Isethionate [extracellular space] → ADP [cytosol] + H+ [cytosol] + Isethionate [cytosol] + Phosphate [cytosol]. Isethionate transport via ABC system, encoded by k141_139170_flag_1_multi_1_0000_len_1986_1 and k141_195816_flag_1_multi_2_0000_len_1577_2.
- ATP [cytosol] + H2O [cytosol] + L-Leucine [extracellular space] → ADP [cytosol] + H+ [cytosol] + L-Leucine [cytosol] + Phosphate [cytosol]. L-leucine transport via ABC system, encoded by k141_101638_flag_1_multi_2_0000_len_3742_2 and k141_101638_flag_1_multi_2_0000_len_3742_3 and k141_346078_flag_1_multi_2_0000_len_8508_3 and k141_733372_flag_1_multi_4_0000_len_2979_1.
- ATP [cytosol] + H2O [cytosol] + Laminaribiose [extracellular space] → ADP [cytosol] + H+ [cytosol] + Laminaribiose [cytosol] + Phosphate [cytosol]. Laminoribiose transport via ABC-transporter, no gene assigned.
- ATP [cytosol] + H2O [cytosol] + Mannotetraose [extracellular space] → ADP [cytosol] + H+ [cytosol] + Mannotetraose [cytosol] + Phosphate [cytosol]. Mannotetraose transport via ABC transporter, no gene assigned.
- Melibiose [extracellular space] ⇌ Melibiose [cytosol]. Melibiose transport (transport mechanism unknown - evidence from biolog data), no gene assigned.
- ATP [cytosol] + H2O [cytosol] + D-Methionine [extracellular space] → ADP [cytosol] + H+ [cytosol] + D-Methionine [cytosol] + Phosphate [cytosol]. D-methionine transport via ABC system, encoded by k141_537428_flag_1_multi_3_0000_len_12099_6 or k141_541604_flag_1_multi_3_0000_len_3055_2.
- ATP [cytosol] + H2O [cytosol] + L-Methionine [extracellular space] → ADP [cytosol] + H+ [cytosol] + L-Methionine [cytosol] + Phosphate [cytosol]. L-methionine transport via ABC system, encoded by k141_537428_flag_1_multi_3_0000_len_12099_6 or k141_541604_flag_1_multi_3_0000_len_3055_2.
- Magnesium [cytosol] ⇌ Magnesium [extracellular space]. Magnesium transport in/out via permease (no H+), encoded by k141_291628_flag_1_multi_3_0000_len_14846_10.
- ATP [cytosol] + H2O [cytosol] + Manganese [extracellular space] → ADP [cytosol] + H+ [cytosol] + Manganese [cytosol] + Phosphate [cytosol]. Manganese transport via ABC system (EC 3.6.3.35), encoded by k141_216019_flag_1_multi_3_0000_len_4202_6.
- ATP [cytosol] + H2O [cytosol] + Molybdate [extracellular space] → ADP [cytosol] + H+ [cytosol] + Molybdate [cytosol] + Phosphate [cytosol]. Molybdate transport via ABC system (EC 3.6.3.29), encoded by k141_217928_flag_1_multi_2_9932_len_7213_1 or k141_29148_flag_1_multi_2_0000_len_2465_2 or k141_300941_flag_1_multi_2_0000_len_3545_2 or (k141_217928_flag_1_multi_2_9932_len_7213_1 and k141_29148_flag_1_multi_2_0000_len_2465_2) or (k141_29148_flag_1_multi_2_0000_len_2465_1 and k141_300941_flag_1_multi_2_0000_len_3545_2).
- ATP [cytosol] + H2O [cytosol] + Methanesulfonate [extracellular space] → ADP [cytosol] + H+ [cytosol] + Methanesulfonate [cytosol] + Phosphate [cytosol]. Methanesulfonate transport via ABC system, encoded by k141_139170_flag_1_multi_1_0000_len_1986_1 and k141_195816_flag_1_multi_2_0000_len_1577_2.
- Nitrite [cytosol] + Nitrate [extracellular space] → Nitrite [extracellular space] + Nitrate [cytosol]. Nitrate transport in via nitrite antiport, no gene assigned.
- H+ [extracellular space] + Phenylacetic acid [extracellular space] → H+ [cytosol] + Phenylacetic acid [cytosol]. PACt2r, no gene assigned.
- H+ [extracellular space] + L-Phenylalanine [extracellular space] → H+ [cytosol] + L-Phenylalanine [cytosol]. L phenylalanine reversible transport via proton symport, no gene assigned.
- Pimelate [extracellular space] → Pimelate [cytosol]. PIMEtr, no gene assigned.
- ATP [cytosol] + H2O [cytosol] + Phosphate [extracellular space] → ADP [cytosol] + H+ [cytosol] + 2 Phosphate [cytosol]. Phosphate transport via ABC system (EC 3.6.3.27), encoded by k141_676840_flag_0_multi_1_9958_len_2967_1.
- 3 Sodium [extracellular space] + Phosphate [extracellular space] → 3 Sodium [cytosol] + Phosphate [cytosol]. Phosphate transport in/out via three Na+ symporter, no gene assigned.
- ATP [cytosol] + H2O [cytosol] + Putrescine [extracellular space] → ADP [cytosol] + H+ [cytosol] + Phosphate [cytosol] + Putrescine [cytosol]. Putrescine transport via ABC system (EC 3.6.3.31), encoded by (k141_11733_flag_1_multi_3_0000_len_3394_1 and k141_592174_flag_1_multi_3_0000_len_12777_10 and k141_83510_flag_1_multi_3_0000_len_2121_1) or (k141_11733_flag_1_multi_3_0000_len_3394_1 and k141_11733_flag_1_multi_3_0000_len_3394_2 and k141_11733_flag_1_multi_3_0000_len_3394_3 and k141_713828_flag_1_multi_3_0000_len_3076_3).
- Agmatine [periplasm] + Putrescine [cytosol] ⇌ Agmatine [cytosol] + Putrescine [periplasm]. Agmatine/putrescine antiporter (periplasm), no gene assigned.
- L-Rhamnose [extracellular space] ⇌ L-Rhamnose [cytosol]. L-Rhamnose transport (transport mechanism unknown - evidence from biolog data), no gene assigned.
- ATP [cytosol] + H2O [cytosol] + L-Rhamnose [extracellular space] → ADP [cytosol] + H+ [cytosol] + Phosphate [cytosol] + L-Rhamnose [cytosol]. L-rhamnose transport (ATP-dependent), encoded by k141_418129_flag_1_multi_1_0000_len_1851_1 and k141_418129_flag_1_multi_1_0000_len_1851_2.
- ATP [cytosol] + H2O [cytosol] + Spermidine [extracellular space] → ADP [cytosol] + H+ [cytosol] + Phosphate [cytosol] + Spermidine [cytosol]. Spermidine transport via ABC system (EC 3.6.3.31), encoded by (k141_11733_flag_1_multi_3_0000_len_3394_1 and k141_592174_flag_1_multi_3_0000_len_12777_10 and k141_83510_flag_1_multi_3_0000_len_2121_1) or (k141_11733_flag_1_multi_3_0000_len_3394_1 and k141_11733_flag_1_multi_3_0000_len_3394_2 and k141_11733_flag_1_multi_3_0000_len_3394_3 and k141_713828_flag_1_multi_3_0000_len_3076_3).
- ATP [cytosol] + H2O [cytosol] + Sulfoacetate [extracellular space] → ADP [cytosol] + H+ [cytosol] + Phosphate [cytosol] + Sulfoacetate [cytosol]. Sulfoacetate transport via ABC system, encoded by k141_139170_flag_1_multi_1_0000_len_1986_1 and k141_195816_flag_1_multi_2_0000_len_1577_2.
- ATP [cytosol] + H2O [cytosol] + Sulfate [extracellular space] → ADP [cytosol] + H+ [cytosol] + Phosphate [cytosol] + Sulfate [cytosol]. Sulfate transport via ABC system (EC 3.6.3.25), encoded by k141_217928_flag_1_multi_2_9932_len_7213_1 or k141_29148_flag_1_multi_2_0000_len_2465_2 or (k141_217928_flag_1_multi_2_9932_len_7213_1 and k141_29148_flag_1_multi_2_0000_len_2465_2).
- Sulfur [extracellular space] ⇌ Sulfur [cytosol]. Sulfur diffusion, spontaneous (no gene).
- ATP [cytosol] + H2O [cytosol] + Taurine [extracellular space] → ADP [cytosol] + H+ [cytosol] + Phosphate [cytosol] + Taurine [cytosol]. Taurine transport via ABC system (EC 3.6.3.36), encoded by k141_139170_flag_1_multi_1_0000_len_1986_1 and k141_195816_flag_1_multi_2_0000_len_1577_2.
- ATP [cytosol] + H2O [cytosol] + Thiosulfate [extracellular space] → ADP [cytosol] + H+ [cytosol] + Phosphate [cytosol] + Thiosulfate [cytosol]. Thiosulfate transport via ABC system (EC 3.6.3.25), encoded by k141_217928_flag_1_multi_2_9932_len_7213_1 or k141_29148_flag_1_multi_2_0000_len_2465_2 or (k141_217928_flag_1_multi_2_9932_len_7213_1 and k141_29148_flag_1_multi_2_0000_len_2465_2).
- H+ [extracellular space] + L-Tyrosine [extracellular space] → H+ [cytosol] + L-Tyrosine [cytosol]. L tyrosine reversible transport via proton symport, no gene assigned.
- ATP [cytosol] + H2O [cytosol] + L-Valine [extracellular space] → ADP [cytosol] + H+ [cytosol] + Phosphate [cytosol] + L-Valine [cytosol]. L-valine transport via ABC system, encoded by k141_101638_flag_1_multi_2_0000_len_3742_2 and k141_101638_flag_1_multi_2_0000_len_3742_3 and k141_346078_flag_1_multi_2_0000_len_8508_3 and k141_733372_flag_1_multi_4_0000_len_2979_1.
- ATP [cytosol] + H2O [cytosol] + Xylotriose [extracellular space] → ADP [cytosol] + H+ [cytosol] + Phosphate [cytosol] + Xylotriose [cytosol]. Xylotriose ABC transport, no gene assigned.
- ATP [cytosol] + H2O [cytosol] + Xylan (4 backbone units, 1 glcur side chain) [extracellular space] → ADP [cytosol] + H+ [cytosol] + Phosphate [cytosol] + Xylan (4 backbone units, 1 glcur side chain) [cytosol]. Oligo-xylan ABC transport, encoded by k141_418129_flag_1_multi_1_0000_len_1851_2.
- ATP [cytosol] + H2O [cytosol] + Xylobiose [extracellular space] → ADP [cytosol] + H+ [cytosol] + Phosphate [cytosol] + Xylobiose [cytosol]. Xylobiose ABC transport, no gene assigned.
- ATP [cytosol] + H2O [cytosol] + D-Xylose [extracellular space] → ADP [cytosol] + H+ [cytosol] + Phosphate [cytosol] + D-Xylose [cytosol]. D-xylose transport via ABC system, encoded by k141_349800_flag_1_multi_2_0000_len_1876_1 or k141_418129_flag_1_multi_1_0000_len_1851_2.
- H+ [extracellular space] + Potassium [extracellular space] + Zinc [cytosol] → H+ [cytosol] + Potassium [cytosol] + Zinc [extracellular space]. Zinc transport out via antiport, encoded by k141_217928_flag_1_multi_2_9932_len_7213_2.
- Cytosine [extracellular space] + H+ [extracellular space] → Cytosine [cytosol] + H+ [cytosol]. Cytosine transport in via proton symport, no gene assigned.
- R Acetoin [extracellular space] + ATP [cytosol] + H2O [cytosol] → R Acetoin [cytosol] + ADP [cytosol] + H+ [cytosol] + Phosphate [cytosol]. Acetoin transport via ABC system, encoded by k141_541604_flag_1_multi_3_0000_len_3055_1 and k141_571011_flag_1_multi_2_0000_len_2771_2.
- R Acetoin [cytosol] + ATP [cytosol] + H2O [cytosol] → R Acetoin [extracellular space] + ADP [cytosol] + H+ [cytosol] + Phosphate [cytosol]. Acetoin efflux  via ABC system, encoded by k141_541604_flag_1_multi_3_0000_len_3055_1 and k141_571011_flag_1_multi_2_0000_len_2771_2.
- ATP [cytosol] + H2O [cytosol] + Nickel [extracellular space] → ADP [cytosol] + H+ [cytosol] + Nickel [cytosol] + Phosphate [cytosol]. Nickel transport via ABC system (EC 3.6.3.24), encoded by k141_541604_flag_1_multi_3_0000_len_3055_2.
- Nickel [cytosol] ⇌ Nickel [extracellular space]. Nickel transport in/out via permease(noH+), no gene assigned.
- ATP [cytosol] + H2O [cytosol] + D-Ribose [extracellular space] → ADP [cytosol] + H+ [cytosol] + Phosphate [cytosol] + D-Ribose [cytosol]. D-ribose transport via ABC system (EC 3.6.3.17), encoded by k141_349800_flag_1_multi_2_0000_len_1876_1 or (k141_157775_flag_1_multi_2_0000_len_2132_1 and k141_349800_flag_1_multi_2_0000_len_1876_1).
- ATP [cytosol] + H2O [cytosol] + D-Ribose [cytosol] → ADP [cytosol] + H+ [cytosol] + Phosphate [cytosol] + D-Ribose [extracellular space]. D ribose transport out via ABC system, encoded by k141_157775_flag_1_multi_2_0000_len_2132_1 and k141_349800_flag_1_multi_2_0000_len_1876_1.

Genes: k141_541604_flag_1_multi_3_0000_len_3055_1, k141_571011_flag_1_multi_2_0000_len_2771_2, k141_101638_flag_1_multi_2_0000_len_3742_2, k141_101638_flag_1_multi_2_0000_len_3742_3, k141_346078_flag_1_multi_2_0000_len_8508_3, k141_733372_flag_1_multi_4_0000_len_2979_1, k141_139170_flag_1_multi_1_0000_len_1986_1, k141_195816_flag_1_multi_2_0000_len_1577_2, k141_433643_flag_1_multi_3_0000_len_9911_14, k141_217928_flag_1_multi_2_9932_len_7213_2, k141_646904_flag_1_multi_3_0000_len_3012_3, k141_291628_flag_1_multi_3_0000_len_14846_10, k141_360618_flag_1_multi_2_0000_len_6504_2, k141_570044_flag_1_multi_2_0000_len_5922_9, k141_640149_flag_1_multi_2_0000_len_3086_1, k141_720685_flag_1_multi_2_0000_len_3116_3, k141_531850_flag_0_multi_2_0000_len_3324_4, k141_558503_flag_1_multi_3_0000_len_2766_2, k141_422653_flag_1_multi_2_0000_len_5897_3, k141_706949_flag_1_multi_3_0000_len_2142_1, k141_706949_flag_1_multi_3_0000_len_2142_2, k141_531850_flag_0_multi_2_0000_len_3324_3, k141_263795_flag_1_multi_2_0000_len_3680_3, k141_530442_flag_1_multi_3_0000_len_4155_2, k141_530442_flag_1_multi_3_0000_len_4155_3, k141_267989_flag_1_multi_2_0000_len_1738_1, k141_537428_flag_1_multi_3_0000_len_12099_6, k141_541604_flag_1_multi_3_0000_len_3055_2, k141_216019_flag_1_multi_3_0000_len_4202_6, k141_217928_flag_1_multi_2_9932_len_7213_1, k141_29148_flag_1_multi_2_0000_len_2465_2, k141_300941_flag_1_multi_2_0000_len_3545_2, k141_29148_flag_1_multi_2_0000_len_2465_1, k141_676840_flag_0_multi_1_9958_len_2967_1, k141_11733_flag_1_multi_3_0000_len_3394_1, k141_592174_flag_1_multi_3_0000_len_12777_10, k141_83510_flag_1_multi_3_0000_len_2121_1, k141_11733_flag_1_multi_3_0000_len_3394_2, k141_11733_flag_1_multi_3_0000_len_3394_3, k141_713828_flag_1_multi_3_0000_len_3076_3, k141_349800_flag_1_multi_2_0000_len_1876_1, k141_157775_flag_1_multi_2_0000_len_2132_1, k141_418129_flag_1_multi_1_0000_len_1851_1, k141_418129_flag_1_multi_1_0000_len_1851_2